Transport, Outer Membrane in an organism or community that the file does not name
Subsystem of GCF_900176115_Pa (hariszaf/metabolic_toy_model), a genome-scale metabolic model of an organism or community that the file does not name. It holds 9 reactions.
The model file names no subsystems; reactions are grouped by the subsystem or pathway that their identifiers have in BiGG, VMH, KEGG or MetaCyc, so a group may be only a fragment of its pathway.

- Carbon monoxide [extracellular space] <-> Carbon monoxide [periplasm]. Co transport via diffusion (extracellular to periplasm), spontaneous (no gene).
- Copper [extracellular space] + H+ [periplasm] -> Copper [periplasm] + H+ [cytosol]. Cupper transport via ton system  extracellular, no gene assigned.
- H+ [periplasm] + Salmochelin-S4-Fe-III [extracellular space] -> H+ [cytosol] + Salmochelin-S4-Fe-III [periplasm]. Salmochelin S4 Fe III transport via ton system extracellular, no gene assigned.
Boundary reactions, extracellular space, both ways: Adenosine; Catechol; 5-Methylcytosine; Toluene; Uridine.
Boundary reactions, periplasm, both ways: 3 hydroxyhexanoic acid.